Tetrahydrobiopterin metabolism in Salmonella enterica subsp enterica serovar Agona str 34 H 09
Subsystem of AGORA2 Salmonella enterica subsp enterica serovar Agona str 34 H 09, a genome-scale metabolic model of Salmonella enterica subsp enterica serovar Agona str 34 H 09, version 2.01. It holds 3 reactions and 2 genes.

reaction | equation | compartment | EC | gene rule | PMID
6, 7-Dihydropteridine Reductase | 6,7-dihydrobiopterin + H+ + NADH -> NAD+ + 5,6,7,8-tetrahydrobiopterin | cytosol | 1.5.1.34 | SA34_RS09590 | -
GTP Cyclohydrolase I | GTP + H2O -> 7,8-dihydroneopterin 3-triphosphate(4-) + Formate + H+ | cytosol | 3.5.4.16 | 1265641.3.4332_1.peg | -
NADPH:6, 7-Dihydropteridine Oxidoreductase Ec:1.5.1.34 | 6,7-dihydrobiopterin + H+ + NADPH -> NADP+ + 5,6,7,8-tetrahydrobiopterin | cytosol | - | SA34_RS09590 | -

Genes: SA34_RS09590, 1265641.3.4332_1.peg